# Carbon metabolism - Paenarthrobacter ureafaciens
KEGG pathway pue01200
Organism: Paenarthrobacter ureafaciens (Prokaryotes > Bacteria > Actinomycetota > Paenarthrobacter)
Projected from a reference pathway through KEGG orthologs, so not all of it need apply to this organism.
Class: Pathway map

## Glycolysis (Embden-Meyerhof pathway), glucose => pyruvate (module M00001, complete in this genome)
Step 1: alpha-D-Glucose => alpha-D-Glucose 6-phosphate. ATP + alpha-D-Glucose <=> ADP + alpha-D-Glucose 6-phosphate (R01786, EC 2.7.1.2). Catalysed by glucokinase: FV140_03840, FV140_07200, FV140_08325, FV140_09170. Alternatively: Polyphosphate + alpha-D-Glucose <=> Polyphosphate + alpha-D-Glucose 6-phosphate (R02189, EC 2.7.1.63). Catalysed by polyphosphate glucokinase: FV140_08535.
Step 2: alpha-D-Glucose 6-phosphate <=> D-Fructose 6-phosphate (R13199, EC 5.3.1.9). Catalysed by glucose-6-phosphate isomerase: FV140_10620.
Step 3: D-Fructose 6-phosphate => D-Fructose 1,6-bisphosphate. ATP + D-Fructose 6-phosphate <=> ADP + D-Fructose 1,6-bisphosphate (R00756, EC 2.7.1.11). Catalysed by 6-phosphofructokinase 2: FV140_09150; ATP-dependent phosphofructokinase / diphosphate-dependent phosphofructokinase: FV140_09715, FV140_16230.
Step 4: D-Fructose 1,6-bisphosphate <=> Glycerone phosphate + D-Glyceraldehyde 3-phosphate (R01068, EC 4.1.2.13). Catalysed by fructose-bisphosphate aldolase, class II: fbaA (FV140_02830), FV140_07210.
Step 5: Glycerone phosphate <=> D-Glyceraldehyde 3-phosphate. D-Glyceraldehyde 3-phosphate <=> Glycerone phosphate (R01015, EC 5.3.1.1). Catalysed by triosephosphate isomerase (TIM): FV140_10590.
Step 6: D-Glyceraldehyde 3-phosphate <=> 3-Phospho-D-glyceroyl phosphate. D-Glyceraldehyde 3-phosphate + Orthophosphate + NAD+ <=> 3-Phospho-D-glyceroyl phosphate + NADH + H+ (R01061, EC 1.2.1.12, 1.2.1.59). Catalysed by glyceraldehyde 3-phosphate dehydrogenase (phosphorylating): gap (FV140_10580), FV140_12155; glyceraldehyde-3-phosphate dehydrogenase (NAD(P)+) (phosphorylating): FV140_12360. Alternatively: D-Glyceraldehyde 3-phosphate + Orthophosphate + NADP+ <=> 3-Phospho-D-glyceroyl phosphate + NADPH + H+ (R01063, EC 1.2.1.59). Catalysed by glyceraldehyde-3-phosphate dehydrogenase (NAD(P)+) (phosphorylating): FV140_12360.
Step 7: 3-Phospho-D-glyceroyl phosphate <=> 3-Phospho-D-glycerate. ATP + 3-Phospho-D-glycerate <=> ADP + 3-Phospho-D-glyceroyl phosphate (R01512, EC 2.7.2.3). Catalysed by phosphoglycerate kinase: FV140_10585.
Step 8: 3-Phospho-D-glycerate <=> 2-Phospho-D-glycerate. 2-Phospho-D-glycerate <=> 3-Phospho-D-glycerate (R01518, EC 5.4.2.11). Catalysed by 2,3-bisphosphoglycerate-dependent phosphoglycerate mutase: FV140_04550, FV140_12760, FV140_21265.
Step 9: 2-Phospho-D-glycerate <=> Phosphoenolpyruvate. 2-Phospho-D-glycerate <=> Phosphoenolpyruvate + H2O (R00658, EC 4.2.1.11). Catalysed by enolase 1/2/3: FV140_06340, FV140_12755.
Step 10: Phosphoenolpyruvate => Pyruvate. ATP + Pyruvate <=> ADP + Phosphoenolpyruvate (R00200, EC 2.7.1.40). Catalysed by pyruvate kinase: pyk (FV140_09070).

## Pentose phosphate pathway (Pentose phosphate cycle) (module M00004, complete in this genome)
Step 1: beta-D-Glucose 6-phosphate => D-Glucono-1,5-lactone 6-phosphate. beta-D-Glucose 6-phosphate + NADP+ <=> D-Glucono-1,5-lactone 6-phosphate + NADPH + H+ (R02736, EC 1.1.1.363, 1.1.1.49). Catalysed by glucose-6-phosphate 1-dehydrogenase: FV140_10615, FV140_12855. Alternatively: beta-D-Glucose 6-phosphate + NAD+ <=> D-Glucono-1,5-lactone 6-phosphate + NADH + H+ (R10907, EC 1.1.1.363). Catalysed by glucose-6-phosphate 1-dehydrogenase: FV140_10615, FV140_12855.
Step 2: D-Glucono-1,5-lactone 6-phosphate => 6-Phospho-D-gluconate. D-Glucono-1,5-lactone 6-phosphate + H2O <=> 6-Phospho-D-gluconate (R02035, EC 3.1.1.31). Catalysed by 6-phosphogluconolactonase: pgl (FV140_10605).
Step 3: 6-Phospho-D-gluconate => D-Ribulose 5-phosphate. 6-Phospho-D-gluconate + NADP+ <=> D-Ribulose 5-phosphate + CO2 + NADPH + H+ (R01528, EC 1.1.1.44). Catalysed by 6-phosphogluconate dehydrogenase: gnd (FV140_00015), gndA (FV140_12195). Alternatively: 6-Phospho-D-gluconate + NAD+ <=> D-Ribulose 5-phosphate + CO2 + NADH + H+ (R10221, EC 1.1.1.343). Catalysed by 6-phosphogluconate dehydrogenase: gnd, gndA.
Step 4: D-Ribulose 5-phosphate <=> D-Xylulose 5-phosphate (R01529, EC 5.1.3.1). Catalysed by ribulose-phosphate 3-epimerase: rpe (FV140_08965).
Step 5: From the product of step 3: D-Ribulose 5-phosphate <=> D-Ribose 5-phosphate. D-Ribose 5-phosphate <=> D-Ribulose 5-phosphate (R01056, EC 5.3.1.6). Catalysed by ribose 5-phosphate isomerase B: FV140_05675, FV140_12020, FV140_21635.
Step 6: D-Ribose 5-phosphate + D-Xylulose 5-phosphate <=> Sedoheptulose 7-phosphate + D-Glyceraldehyde 3-phosphate. Sedoheptulose 7-phosphate + D-Glyceraldehyde 3-phosphate <=> D-Ribose 5-phosphate + D-Xylulose 5-phosphate (R01641, EC 2.2.1.1). Catalysed by transketolase: FV140_10630, FV140_21605, FV140_21610.
Step 7: Sedoheptulose 7-phosphate + D-Glyceraldehyde 3-phosphate <=> D-Erythrose 4-phosphate + D-Fructose 6-phosphate (R08575, EC 2.2.1.2). Catalysed by transaldolase: tal (FV140_10625).
Step 8: D-Erythrose 4-phosphate + D-Xylulose 5-phosphate <=> D-Fructose 6-phosphate + D-Glyceraldehyde 3-phosphate. D-Fructose 6-phosphate + D-Glyceraldehyde 3-phosphate <=> D-Erythrose 4-phosphate + D-Xylulose 5-phosphate (R01067, EC 2.2.1.1). Catalysed by transketolase: FV140_10630, FV140_21605, FV140_21610.
Step 9: D-Fructose 6-phosphate <=> alpha-D-Glucose 6-phosphate. Reaction R13199 (FV140_10620), as in step 2 of module M00001.
Step 10: alpha-D-Glucose 6-phosphate <=> beta-D-Glucose 6-phosphate (R02739, EC 5.3.1.9). Catalysed by glucose-6-phosphate isomerase: FV140_10620.

## Citrate cycle (TCA cycle, Krebs cycle) (module M00009, complete in this genome)
Step 1: Acetyl-CoA + Oxaloacetate <=> Citrate. Citrate + CoA <=> Acetyl-CoA + H2O + Oxaloacetate (R00351, EC 2.3.3.1, 2.3.3.5). Catalysed by citrate synthase: FV140_15325; 2-methylcitrate synthase: FV140_08085.
Step 2: Citrate => Isocitrate. Citrate <=> cis-Aconitate + H2O (R01325, EC 4.2.1.3). Catalysed by aconitate hydratase A / 2-methylisocitrate dehydratase: acnA (FV140_08790). Then: Isocitrate <=> cis-Aconitate + H2O (R01900, EC 4.2.1.3). Catalysed by aconitate hydratase A / 2-methylisocitrate dehydratase: acnA. Alternatively: Citrate <=> Isocitrate (R01324, EC 4.2.1.3). Catalysed by aconitate hydratase A / 2-methylisocitrate dehydratase: acnA.
Step 3: Isocitrate => 2-Oxoglutarate. Isocitrate + NADP+ <=> Oxalosuccinate + NADPH + H+ (R01899, EC 1.1.1.42). Catalysed by isocitrate dehydrogenase: FV140_06075. Then: Oxalosuccinate <=> 2-Oxoglutarate + CO2 (R00268, EC 1.1.1.42). Catalysed by isocitrate dehydrogenase: FV140_06075. Alternatively: Isocitrate + NADP+ <=> 2-Oxoglutarate + CO2 + NADPH + H+ (R00267, EC 1.1.1.42). Catalysed by isocitrate dehydrogenase: FV140_06075.
Step 4: 2-Oxoglutarate + Enzyme N6-(lipoyl)lysine => [Dihydrolipoyllysine-residue succinyltransferase] S-succinyldihydrolipoyllysine. 2-Oxoglutarate + Thiamin diphosphate <=> 3-Carboxy-1-hydroxypropyl-ThPP + CO2 (R00621, EC 1.2.4.2). Catalysed by multifunctional 2-oxoglutarate metabolism enzyme: FV140_14420. Then: 3-Carboxy-1-hydroxypropyl-ThPP + Enzyme N6-(lipoyl)lysine <=> [Dihydrolipoyllysine-residue succinyltransferase] S-succinyldihydrolipoyllysine + Thiamin diphosphate (R03316, EC 1.2.4.2). Catalysed by multifunctional 2-oxoglutarate metabolism enzyme: FV140_14420. Alternatively: 2-Oxoglutarate + Enzyme N6-(lipoyl)lysine <=> [Dihydrolipoyllysine-residue succinyltransferase] S-succinyldihydrolipoyllysine + CO2 (R01700, EC 1.2.4.2). Catalysed by multifunctional 2-oxoglutarate metabolism enzyme: FV140_14420.
Step 5: [Dihydrolipoyllysine-residue succinyltransferase] S-succinyldihydrolipoyllysine => Succinyl-CoA + Enzyme N6-(dihydrolipoyl)lysine. Succinyl-CoA + Enzyme N6-(dihydrolipoyl)lysine <=> CoA + [Dihydrolipoyllysine-residue succinyltransferase] S-succinyldihydrolipoyllysine (R02570, EC 2.3.1.61). Catalysed by multifunctional 2-oxoglutarate metabolism enzyme: FV140_14420.
Step 6: Enzyme N6-(dihydrolipoyl)lysine => Enzyme N6-(lipoyl)lysine. Enzyme N6-(dihydrolipoyl)lysine + NAD+ <=> Enzyme N6-(lipoyl)lysine + NADH + H+ (R07618, EC 1.8.1.4). Catalysed by dihydrolipoyl dehydrogenase: lpdA (FV140_01550), lpdA (FV140_08630).
Step 7: Succinyl-CoA <=> Succinate. ATP + Succinate + CoA <=> ADP + Orthophosphate + Succinyl-CoA (R00405, EC 6.2.1.5). Catalysed by succinyl-CoA synthetase alpha subunit: sucD (FV140_05375); succinyl-CoA synthetase beta subunit: sucC (FV140_05370).
Step 8: Succinate <=> Fumarate. Quinone + Succinate <=> Hydroquinone + Fumarate (R02164, EC 1.3.5.1). Catalysed by succinate dehydrogenase flavoprotein subunit: FV140_06250, FV140_09560; succinate dehydrogenase iron-sulfur subunit: FV140_06245; succinate dehydrogenase cytochrome b subunit: sdhC (FV140_06260); succinate dehydrogenase membrane anchor subunit: FV140_06255.
Step 9: Fumarate <=> (S)-Malate. (S)-Malate <=> Fumarate + H2O (R01082, EC 4.2.1.2). Catalysed by fumarate hydratase, class II: FV140_06505.
Step 10: (S)-Malate => Oxaloacetate. (S)-Malate + Quinone <=> Oxaloacetate + Hydroquinone (R00361, EC 1.1.5.4). Catalysed by malate dehydrogenase (quinone): FV140_13900.

## Methylcitrate cycle (module M00982, complete in this genome)
Step 1: Oxaloacetate + Propanoyl-CoA <=> 2-Methylcitrate. 2-Methylcitrate + CoA <=> Propanoyl-CoA + Oxaloacetate + H2O (R00931, EC 2.3.3.5). Catalysed by 2-methylcitrate synthase: FV140_08085.
Step 2: 2-Methylcitrate => 2-Methyl-trans-aconitate. Reaction R11263. No gene is listed for this step.
Step 3: 2-Methyl-trans-aconitate <=> (Z)-But-2-ene-1,2,3-tricarboxylate (R11264, EC 5.3.3.-). Catalysed by 2-methylaconitate isomerase: FV140_02120.
- Alternative to steps 2-3: 2-Methylcitrate => (Z)-But-2-ene-1,2,3-tricarboxylate. 2-Methylcitrate <=> (Z)-But-2-ene-1,2,3-tricarboxylate + H2O (R04424, EC 4.2.1.79). Catalysed by 2-methylcitrate dehydratase: FV140_08095.
Step 4: (Z)-But-2-ene-1,2,3-tricarboxylate <=> (2S,3R)-3-Hydroxybutane-1,2,3-tricarboxylate. (2S,3R)-3-Hydroxybutane-1,2,3-tricarboxylate <=> (Z)-But-2-ene-1,2,3-tricarboxylate + H2O (R04425, EC 4.2.1.99). Catalysed by aconitate hydratase A / 2-methylisocitrate dehydratase: acnA.
Step 5: (2S,3R)-3-Hydroxybutane-1,2,3-tricarboxylate <=> Succinate. (2S,3R)-3-Hydroxybutane-1,2,3-tricarboxylate <=> Pyruvate + Succinate (R00409, EC 4.1.3.30). Catalysed by isocitrate/methylisocitrate lyase: aceA (FV140_03410); methylisocitrate lyase: prpB (FV140_08090).
Step 6: Succinate <=> Fumarate. Reaction R02164 (FV140_06250, FV140_09560, FV140_06245, sdhC, FV140_06255), as in step 8 of module M00009.
Step 7: Fumarate <=> (S)-Malate. Reaction R01082 (FV140_06505), as in step 9 of module M00009.
Step 8: (S)-Malate => Oxaloacetate. Reaction R00361 (FV140_13900), as in step 10 of module M00009.

## Formaldehyde assimilation, ribulose monophosphate pathway (module M00345, complete in this genome)
Step 1: D-Ribulose 5-phosphate + Formaldehyde <=> D-arabino-Hex-3-ulose 6-phosphate (R05338, EC 4.1.2.43). Catalysed by 3-hexulose-6-phosphate synthase: hxlA (FV140_21525).
Step 2: D-arabino-Hex-3-ulose 6-phosphate <=> D-Fructose 6-phosphate (R05339, EC 5.3.1.27). Catalysed by 6-phospho-3-hexuloisomerase: hxlB (FV140_21530).
Step 3: D-Fructose 6-phosphate => D-Fructose 1,6-bisphosphate. Reaction R00756 (FV140_09150, FV140_09715, FV140_16230), as in step 3 of module M00001.
Step 4: D-Fructose 1,6-bisphosphate <=> D-Glyceraldehyde 3-phosphate. Reaction R01068 (fbaA, FV140_07210), as in step 4 of module M00001.

## Glycine cleavage system (module M00621, complete in this genome)
Step 1: Glycine + Lipoylprotein <=> [Protein]-S8-aminomethyldihydrolipoyllysine + CO2 (R03425, EC 1.4.4.2). Catalysed by glycine cleavage system P protein (glycine dehydrogenase): gcvP (FV140_05080).
Step 2: [Protein]-S8-aminomethyldihydrolipoyllysine + Tetrahydrofolate <=> Dihydrolipoylprotein + 5,10-Methylenetetrahydrofolate + Ammonia (R04125, EC 2.1.2.10). Catalysed by glycine cleavage system T protein (aminomethyltransferase): gcvT (FV140_05085), gcvT (FV140_20640).
Step 3: Dihydrolipoylprotein => Lipoylprotein. Dihydrolipoylprotein + NAD+ <=> Lipoylprotein + NADH + H+ (R03815, EC 1.8.1.4). Catalysed by dihydrolipoyl dehydrogenase: lpdA.
Step 4: From the substrate of step 2: Glycine + Tetrahydrofolate => Ammonia + 5,10-Methylenetetrahydrofolate. Glycine + Tetrahydrofolate + NAD+ <=> 5,10-Methylenetetrahydrofolate + Ammonia + CO2 + NADH + H+ (R01221, EC 1.4.1.27). Catalysed by glycine cleavage system P protein (glycine dehydrogenase): gcvP; dihydrolipoyl dehydrogenase: lpdA; glycine cleavage system T protein (aminomethyltransferase): gcvT; glycine cleavage system H protein: gcvH (FV140_05090), gcvH (FV140_08285), gcvH (FV140_20635).

## Serine biosynthesis, glycerate-3P => serine (module M00020, complete in this genome)
Step 1: 3-Phospho-D-glycerate => 3-Phosphonooxypyruvate. 3-Phospho-D-glycerate + NAD+ <=> 3-Phosphonooxypyruvate + NADH + H+ (R01513, EC 1.1.1.95). Catalysed by D-3-phosphoglycerate dehydrogenase / 2-oxoglutarate reductase: FV140_09885, FV140_13835.
Step 2: 3-Phosphonooxypyruvate => O-Phospho-L-serine. O-Phospho-L-serine + 2-Oxoglutarate <=> 3-Phosphonooxypyruvate + L-Glutamate (R04173, EC 2.6.1.52). Catalysed by phosphoserine aminotransferase: FV140_05230.
Step 3: O-Phospho-L-serine => L-Serine. O-Phospho-L-serine + H2O <=> L-Serine + Orthophosphate (R00582, EC 3.1.3.3). Catalysed by phosphoserine phosphatase: serB (FV140_10760).

## Cysteine biosynthesis, serine => cysteine (module M00021, complete in this genome)
Step 1: L-Serine => O-Acetyl-L-serine. L-Serine + Acetyl-CoA <=> O-Acetyl-L-serine + CoA (R00586, EC 2.3.1.30). Catalysed by serine O-acetyltransferase: cysE (FV140_12190).
Step 2: O-Acetyl-L-serine + Hydrogen sulfide => L-Cysteine. O-Acetyl-L-serine + Hydrogen sulfide <=> L-Cysteine + Acetate (R00897, EC 2.5.1.47). Catalysed by cysteine synthase: cysK (FV140_12185).

## Reductive pentose phosphate cycle (Calvin cycle) (module M00165, partly present)
Step 1: CO2 + D-Ribulose 1,5-bisphosphate => 3-Phospho-D-glycerate. Reaction R00024. No gene is listed for this step.
Step 2: 3-Phospho-D-glycerate <=> 3-Phospho-D-glyceroyl phosphate. Reaction R01512 (FV140_10585), as in step 7 of module M00001.
Step 3: 3-Phospho-D-glyceroyl phosphate <=> D-Glyceraldehyde 3-phosphate. Reaction R01061 (gap, FV140_12155, FV140_12360), as in step 6 of module M00001. Alternatively: Reaction R01063 (FV140_12360), as in step 6 of module M00001.
Step 4: D-Glyceraldehyde 3-phosphate <=> Glycerone phosphate. Reaction R01015 (FV140_10590), as in step 5 of module M00001.
Step 5: D-Glyceraldehyde 3-phosphate + Glycerone phosphate <=> D-Fructose 1,6-bisphosphate. Reaction R01068 (fbaA, FV140_07210), as in step 4 of module M00001.
Step 6: D-Fructose 1,6-bisphosphate => D-Fructose 6-phosphate. D-Fructose 1,6-bisphosphate + H2O <=> D-Fructose 6-phosphate + Orthophosphate (R00762, EC 3.1.3.11). Catalysed by fructose-1,6-bisphosphatase II: glpX (FV140_06520).
Step 7: D-Fructose 6-phosphate + D-Glyceraldehyde 3-phosphate <=> D-Erythrose 4-phosphate + D-Xylulose 5-phosphate. Reaction R01067 (FV140_10630, FV140_21605, FV140_21610), as in step 8 of module M00004.
Step 8: D-Erythrose 4-phosphate + Glycerone phosphate => Sedoheptulose 1,7-bisphosphate. Sedoheptulose 1,7-bisphosphate <=> Glycerone phosphate + D-Erythrose 4-phosphate (R01829, EC 4.1.2.13). Catalysed by fructose-bisphosphate aldolase, class II: fbaA, FV140_07210.
Step 9: From the product of step 7: D-Erythrose 4-phosphate + D-Fructose 6-phosphate <=> Sedoheptulose 7-phosphate + D-Glyceraldehyde 3-phosphate. Reaction R08575 (tal), as in step 7 of module M00004.
Step 10: From the product of step 8: Sedoheptulose 1,7-bisphosphate => Sedoheptulose 7-phosphate. Reaction R01845. No gene is listed for this step.
Step 11: Sedoheptulose 7-phosphate + D-Glyceraldehyde 3-phosphate <=> D-Ribose 5-phosphate + D-Xylulose 5-phosphate. Reaction R01641 (FV140_10630, FV140_21605, FV140_21610), as in step 6 of module M00004.
Step 12: D-Ribose 5-phosphate <=> D-Ribulose 5-phosphate. Reaction R01056 (FV140_05675, FV140_12020, FV140_21635), as in step 5 of module M00004.
Step 13: From the product of step 11: D-Xylulose 5-phosphate <=> D-Ribulose 5-phosphate. Reaction R01529 (rpe), as in step 4 of module M00004.
Step 14: D-Ribulose 5-phosphate => D-Ribulose 1,5-bisphosphate. Reaction R01523. No gene is listed for this step.

## Photorespiration (module M00532, partly present)
Step 1: D-Ribulose 1,5-bisphosphate => 2-Phosphoglycolate + 3-Phospho-D-glycerate. Reaction R03140. No gene is listed for this step.
Step 2: 2-Phosphoglycolate => Glycolate. Reaction R01334. No gene is listed for this step.
Step 3: Glycolate + Oxygen => Glyoxylate + Hydrogen peroxide. Reaction R00475. No gene is listed for this step.
Step 4: Hydrogen peroxide => Oxygen. 2 Hydrogen peroxide <=> Oxygen + 2 H2O (R00009, EC 1.11.1.6). Catalysed by catalase: FV140_10255, FV140_16590.
Step 5: From the product of step 3: Glyoxylate + L-Glutamate => 2-Oxoglutarate + Glycine. Glycine + 2-Oxoglutarate <=> Glyoxylate + L-Glutamate (R00372, EC 2.6.1.44). Catalysed by alanine-glyoxylate transaminase / serine-glyoxylate transaminase / serine-pyruvate transaminase: FV140_18490.
- Alternative to step 5: Glyoxylate => Glycine. L-Alanine + Glyoxylate <=> Pyruvate + Glycine (R00369, EC 2.6.1.44). Catalysed by alanine-glyoxylate transaminase / serine-glyoxylate transaminase / serine-pyruvate transaminase: FV140_18490.
Step 6: Glycine => L-Serine. 5,10-Methylenetetrahydrofolate + Glycine + H2O <=> Tetrahydrofolate + L-Serine (R00945, EC 2.1.2.1). Catalysed by glycine hydroxymethyltransferase: FV140_06175, FV140_19840, FV140_20630.
Step 7: L-Serine + Glyoxylate <=> Hydroxypyruvate + Glycine (R00588, EC 2.6.1.45). Catalysed by alanine-glyoxylate transaminase / serine-glyoxylate transaminase / serine-pyruvate transaminase: FV140_18490.
Step 8: Hydroxypyruvate => D-Glycerate. Reaction R01388 or R01392. No gene is listed for this step.
Step 9: D-Glycerate => 3-Phospho-D-glycerate. Reaction R01514. No gene is listed for this step.
Step 10: From the product of step 7: Glycine => Ammonia. Reaction R01221 (gcvP, lpdA, gcvT, gcvH), as in step 4 of module M00621.

## Semi-phosphorylative Entner-Doudoroff pathway, gluconate => glycerate-3P (module M00308, partly present)
Step 1: D-Gluconic acid => 2-Dehydro-3-deoxy-D-gluconate. Reaction R01538. No gene is listed for this step.
Step 2: 2-Dehydro-3-deoxy-D-gluconate => 2-Dehydro-3-deoxy-6-phospho-D-gluconate. ATP + 2-Dehydro-3-deoxy-D-gluconate <=> ADP + 2-Dehydro-3-deoxy-6-phospho-D-gluconate (R01541, EC 2.7.1.45). Catalysed by 2-dehydro-3-deoxygluconokinase: FV140_09550, FV140_21155.
Step 3: 2-Dehydro-3-deoxy-6-phospho-D-gluconate <=> D-Glyceraldehyde 3-phosphate + Pyruvate (R05605, EC 4.1.2.14). Catalysed by 2-dehydro-3-deoxyphosphogluconate aldolase / (4S)-4-hydroxy-2-oxoglutarate aldolase: FV140_09555, FV140_21150, FV140_21480.
Step 4: D-Glyceraldehyde 3-phosphate <=> 3-Phospho-D-glyceroyl phosphate. Reaction R01061 (gap, FV140_12155, FV140_12360), as in step 6 of module M00001. Alternatively: Reaction R01063 (FV140_12360), as in step 6 of module M00001.
Step 5: 3-Phospho-D-glyceroyl phosphate <=> 3-Phospho-D-glycerate. Reaction R01512 (FV140_10585), as in step 7 of module M00001.

## Glyoxylate cycle (module M00012, partly present)
Step 1: Acetyl-CoA + Oxaloacetate <=> Citrate. Reaction R00351 (FV140_15325, FV140_08085), as in step 1 of module M00009.
Step 2: Citrate => cis-Aconitate. Reaction R01325 (acnA), as in step 2 of module M00009.
Step 3: cis-Aconitate => Isocitrate. Reaction R01900 (acnA), as in step 2 of module M00009.
Step 4: Isocitrate => Glyoxylate. Isocitrate <=> Succinate + Glyoxylate (R00479, EC 4.1.3.1). Catalysed by isocitrate/methylisocitrate lyase: aceA.
Step 5: Acetyl-CoA + Glyoxylate <=> (S)-Malate. (S)-Malate + CoA <=> Acetyl-CoA + H2O + Glyoxylate (R00472, EC 2.3.3.9). Catalysed by malate synthase: FV140_03405.
Step 6: (S)-Malate <=> Oxaloacetate. Reaction R00342. No gene is listed for this step.

## Further reactions
- Acetyl-CoA => Malonyl-CoA. ATP + Acetyl-CoA + HCO3- <=> ADP + Orthophosphate + Malonyl-CoA (R00742, EC 6.4.1.2). Catalysed by acetyl-CoA carboxylase biotin carboxyl carrier protein: FV140_05755; acetyl-CoA/propionyl-CoA/long-chain acyl-CoA carboxylase, biotin carboxylase, biotin carboxyl carrier protein: FV140_00245, FV140_06940.
- Propanoyl-CoA => (S)-Methylmalonyl-CoA. ATP + Propanoyl-CoA + HCO3- <=> ADP + Orthophosphate + (S)-Methylmalonyl-CoA (R01859, EC 6.4.1.3). Catalysed by acetyl-CoA/propionyl-CoA/long-chain acyl-CoA carboxylase, biotin carboxylase, biotin carboxyl carrier protein: FV140_00245, FV140_06940; propionyl-CoA/long-chain acyl-CoA carboxylase carboxyl transferase subunit: FV140_06985.
- Crotonoyl-CoA <=> (S)-3-Hydroxybutanoyl-CoA. (S)-3-Hydroxybutanoyl-CoA <=> Crotonoyl-CoA + H2O (R03026, EC 4.2.1.150). Catalysed by short-chain-enoyl-CoA hydratase: FV140_09510, FV140_17160.
- Acetoacetyl-CoA <=> Acetyl-CoA. 2 Acetyl-CoA <=> CoA + Acetoacetyl-CoA (R00238, EC 2.3.1.9). Catalysed by acetyl-CoA C-acetyltransferase: FV140_02525, FV140_06415, FV140_10695, FV140_10835, FV140_16145.
- Pyruvate => Phosphoenolpyruvate. ATP + Pyruvate + H2O <=> AMP + Phosphoenolpyruvate + Orthophosphate (R00199, EC 2.7.9.2). Catalysed by pyruvate, water dikinase: ppsA (FV140_09705), ppsA (FV140_10245).
- Phosphoenolpyruvate => Oxaloacetate. Orthophosphate + Oxaloacetate <=> H2O + Phosphoenolpyruvate + CO2 (R00345, EC 4.1.1.31). Catalysed by phosphoenolpyruvate carboxylase: FV140_03630.
- Pyruvate => Oxaloacetate. ATP + Pyruvate + HCO3- <=> ADP + Orthophosphate + Oxaloacetate (R00344, EC 6.4.1.1). Catalysed by pyruvate carboxylase: FV140_08315.
- (S)-Malate <=> Pyruvate. (S)-Malate + NAD+ <=> Pyruvate + CO2 + NADH + H+ (R00214, EC 1.1.1.38). Catalysed by malate dehydrogenase (oxaloacetate-decarboxylating): FV140_18040, FV140_19895.
- Acetate <=> Acetyl phosphate. ATP + Acetate <=> ADP + Acetyl phosphate (R00315, EC 2.7.2.1). Catalysed by acetate kinase: FV140_09855.
- Acetate => Acetyl-CoA. ATP + Acetate + CoA <=> AMP + Diphosphate + Acetyl-CoA (R00235, EC 6.2.1.1). Catalysed by acetyl-CoA synthetase: FV140_02700, acs (FV140_17645).
- Formate + Tetrahydrofolate => 10-Formyltetrahydrofolate. Tetrahydrofolate + Formate + ATP <=> ADP + Orthophosphate + 10-Formyltetrahydrofolate (R00943, EC 6.3.4.3). Catalysed by formate--tetrahydrofolate ligase: FV140_15795.
- 10-Formyltetrahydrofolate => 5,10-Methenyltetrahydrofolate. 5,10-Methenyltetrahydrofolate + H2O <=> 10-Formyltetrahydrofolate + H+ (R01655, EC 3.5.4.9). Catalysed by methylenetetrahydrofolate dehydrogenase (NADP+) / methenyltetrahydrofolate cyclohydrolase: FV140_02595, FV140_06180; methenyltetrahydrofolate cyclohydrolase: FV140_02600.
- 5,10-Methenyltetrahydrofolate => 5,10-Methylenetetrahydrofolate. 5,10-Methylenetetrahydrofolate + NADP+ <=> 5,10-Methenyltetrahydrofolate + NADPH (R01220, EC 1.5.1.5). Catalysed by methylenetetrahydrofolate dehydrogenase (NADP+) / methenyltetrahydrofolate cyclohydrolase: FV140_02595, FV140_06180.
- 5,10-Methylenetetrahydrofolate => 5-Methyltetrahydrofolate. 5-Methyltetrahydrofolate + NAD+ <=> 5,10-Methylenetetrahydrofolate + NADH + H+ (R07168, EC 1.5.1.54). Catalysed by methylenetetrahydrofolate reductase (NADH): FV140_20615.
- Propanoyl-CoA => Propenoyl-CoA. Propanoyl-CoA + Oxygen <=> Propenoyl-CoA + Hydrogen peroxide (R12356, EC 1.3.3.6). Catalysed by acyl-CoA oxidase: FV140_10825.
- 3-Oxopropanoate => Acetyl-CoA. 3-Oxopropanoate + CoA + NAD+ <=> Acetyl-CoA + CO2 + NADH + H+ (R00705, EC 1.2.1.18, 1.2.1.27). Catalysed by malonate-semialdehyde dehydrogenase (acetylating) / methylmalonate-semialdehyde dehydrogenase: FV140_02655, FV140_05400.
- 3-Oxopropanoate => Acetyl-CoA. 3-Oxopropanoate + CoA + NADP+ <=> Acetyl-CoA + CO2 + NADPH + H+ (R00706, EC 1.2.1.18). Catalysed by malonate-semialdehyde dehydrogenase (acetylating) / methylmalonate-semialdehyde dehydrogenase: FV140_02655, FV140_05400.
- D-Ribose 5-phosphate <=> 5-Phospho-alpha-D-ribose 1-diphosphate. ATP + D-Ribose 5-phosphate <=> AMP + 5-Phospho-alpha-D-ribose 1-diphosphate (R01049, EC 2.7.6.1). Catalysed by ribose-phosphate pyrophosphokinase: FV140_06695.
- Pyruvate => Acetyl-CoA. Pyruvate + CoA + NAD+ <=> Acetyl-CoA + CO2 + NADH + H+ (R00209, EC 1.2.1.104). Catalysed by pyruvate dehydrogenase E1 component: FV140_09235, FV140_09995, aceE (FV140_12260), aceE (FV140_17975); dihydrolipoyl dehydrogenase: lpdA; pyruvate dehydrogenase E2 component (dihydrolipoyllysine-residue acetyltransferase): sucB (FV140_08625), FV140_09755.
- Butanoyl-CoA => Crotonoyl-CoA. Butanoyl-CoA + FAD <=> FADH2 + Crotonoyl-CoA (R01175, EC 1.3.3.6). Catalysed by acyl-CoA oxidase: FV140_10825.
- (S)-3-Hydroxybutanoyl-CoA <=> Acetoacetyl-CoA. (S)-3-Hydroxybutanoyl-CoA + NADP+ <=> Acetoacetyl-CoA + NADPH + H+ (R01976, EC 1.1.1.157). Catalysed by 3-hydroxybutyryl-CoA dehydrogenase: FV140_05680, FV140_17155.
- 2-Oxoglutarate => Succinyl-CoA. 2-Oxoglutarate + CoA + NAD+ <=> Succinyl-CoA + CO2 + NADH + H+ (R08549, EC 1.2.1.105). Catalysed by dihydrolipoyl dehydrogenase: lpdA; multifunctional 2-oxoglutarate metabolism enzyme: FV140_14420.
- alpha-D-Glucose 6-phosphate <=> beta-D-Fructose 6-phosphate (R02740, EC 5.3.1.9). Catalysed by glucose-6-phosphate isomerase: FV140_10620.
- L-Serine => Ammonia + Pyruvate. L-Serine <=> Pyruvate + Ammonia (R00220, EC 4.3.1.17, 4.3.1.19). Catalysed by L-serine dehydratase: FV140_05095, FV140_19865, FV140_20625; threonine dehydratase: FV140_06440, FV140_19430.
- D-Gluconic acid => 6-Phospho-D-gluconate. ATP + D-Gluconic acid <=> ADP + 6-Phospho-D-gluconate (R01737, EC 2.7.1.12). Catalysed by gluconokinase: FV140_14945.
- Formaldehyde => Formate. Formaldehyde + NAD+ + H2O <=> Formate + NADH + H+ (R00604, EC 1.2.1.46). Catalysed by glutathione-independent formaldehyde dehydrogenase: fdhA (FV140_02580).
- D-Glucono-1,5-lactone => D-Gluconic acid. D-Glucono-1,5-lactone + H2O <=> D-Gluconic acid (R01519, EC 3.1.1.17). Catalysed by gluconolactonase: FV140_02860.

## Modules complete in this genome
- Serine biosynthesis, glycerate-3P => serine (M00020)
- Cysteine biosynthesis, serine => cysteine (M00021)
- Formaldehyde assimilation, ribulose monophosphate pathway (M00345)
- Citrate cycle, first carbon oxidation, oxaloacetate => 2-oxoglutarate (M00010)
- Citrate cycle, second carbon oxidation, 2-oxoglutarate => oxaloacetate (M00011)
- Glycolysis, core module involving three-carbon compounds (M00002)
- Pentose phosphate pathway (Pentose phosphate cycle) (M00004)
- PRPP biosynthesis, ribose-5P => PRPP (M00005)
- Pentose phosphate pathway, oxidative phase, glucose-6P => ribulose-5P (M00006)
- Glycolysis (Embden-Meyerhof pathway), glucose => pyruvate (M00001)
- Pentose phosphate pathway, non-oxidative phase, fructose-6P => ribose-5P (M00007)
- Citrate cycle (TCA cycle, Krebs cycle) (M00009)
- Glycine cleavage system (M00621)
- Pyruvate oxidation, pyruvate => acetyl-CoA (M00307)
- Methylcitrate cycle (M00982)
